Generic genome-scale metabolic model of Homo sapiens (WalhoutLab/eFPA): Xenobiotics metabolism
Organism: Homo sapiens
158 reactions and 114 genes.

1. HMR_6992, EC 1.14.14.1
   benzo[a]pyrene + H+ + NADPH + O2 -> benzo[a]pyrene-9,10-oxide + H2O + NADP+  (cytosol)
   Genes: CYP3A43 or CYP3A5 or CYP2C18 or CYP1B1 or CYP2C9 or CYP2C8 or CYP1A1 or CYP3A4 or CYP3A7 or CYP2C19 or CYP3A7-CYP3A51P

2. HMR_6997
   benzo[a]pyrene-9,10-oxide -> 9-hydroxybenzo[a]pyrene  (cytosol)

3. HMR_7000, EC 1.14.14.1
   9-hydroxybenzo[a]pyrene + H+ + NADPH + O2 -> 9-hydroxybenzo[a]pyrene-4,5-oxide + H2O + NADP+  (cytosol)
   Genes: CYP3A43 or CYP3A5 or CYP2C18 or CYP1B1 or CYP2C9 or CYP2C8 or CYP1A1 or CYP3A4 or CYP3A7 or CYP2C19 or CYP3A7-CYP3A51P

4. Microsomal Epoxide Hydrolase, EC 3.3.2.9
   benzo[a]pyrene-9,10-oxide + H2O -> 2 H+ + Benzo[A]Pyrene-9,10-Diol  (cytosol)
   Genes: EPHX2

5. HMR_6993, EC 1.14.14.1
   benzo[a]pyrene + H+ + NADPH + O2 -> benzo[a]pyrene-7,8-oxide + H2O + NADP+  (cytosol)
   Genes: CYP3A43 or CYP3A5 or CYP2C18 or CYP1B1 or CYP2C9 or CYP2C8 or CYP1A1 or CYP3A4 or CYP3A7 or CYP2C19 or CYP3A7-CYP3A51P

6. HMR_6996, EC 3.3.2.9
   benzo[a]pyrene-7,8-oxide + H2O <-> benzo[a]pyrene-7,8-diol  (cytosol)
   Genes: EPHX1

7. HMR_6998, EC 2.5.1.18
   benzo[a]pyrene-7,8-diol + GSH + H+ -> 7,8-dihydro-7-hydroxy-8-S-glutathionyl-benzo[a]pyrene + H2O  (cytosol)
   Genes: MGST1 or GSTO2 or GSTP1 or MGST2 or GSTT2 or GSTM1 or GSTM5 or GSTM3 or MGST3 or GSTO1 or GSTM4 or GSTA4 or GSTA3 or GSTA5 or GSTK1 or GSTM2 or GSTA1 or GSTA2

8. HMR_6999, EC 1.14.14.1
   benzo[a]pyrene-7,8-diol + H+ + NADPH + O2 -> benzo[a]pyrene-7,8-dihydrodiol-9,10-oxide + H2O + NADP+  (cytosol)
   Genes: CYP3A43 or CYP3A5 or CYP2C18 or CYP1B1 or CYP2C9 or CYP2C8 or CYP1A1 or CYP3A4 or CYP3A7 or CYP2C19 or CYP3A7-CYP3A51P

9. HMR_6994, EC 1.14.14.1
   benzo[a]pyrene + H+ + NADPH + O2 -> benzo[a]pyrene-4,5-oxide + H2O + NADP+  (cytosol)
   Genes: CYP3A43 or CYP3A5 or CYP2C18 or CYP1B1 or CYP2C9 or CYP2C8 or CYP1A1 or CYP3A4 or CYP3A7 or CYP2C19 or CYP3A7-CYP3A51P

10. HMR_6995, EC 2.5.1.18
   4,5-dihydro-4-hydroxy-5-S-glutathionyl-benzo[a]pyrene <-> benzo[a]pyrene-4,5-oxide + GSH + H+  (cytosol)
   Genes: MGST1 or GSTO2 or GSTP1 or MGST2 or GSTT2 or GSTM1 or GSTM5 or GSTM3 or MGST3 or GSTO1 or GSTM4 or GSTA4 or GSTA3 or GSTA5 or GSTK1 or GSTM2 or GSTA1 or GSTA2

11. Microsomal Epoxide Hydrolase, EC 3.3.2.9
   benzo[a]pyrene-4,5-oxide + H2O -> 2 H+ + Benzo[A]Pyrene-4,5-Diol  (cytosol)
   Genes: EPHX2

12. HMR_7003, EC 2.5.1.18
   (1R,2S)-naphthalene 1,2-oxide + GSH -> (1R)-hydroxy-(2R)-glutathionyl-1,2-dihydronaphthalene + H+  (cytosol)
   Genes: MGST1 or GSTO2 or GSTP1 or MGST2 or GSTT2 or GSTM1 or GSTM5 or GSTM3 or MGST3 or GSTO1 or GSTM4 or GSTA4 or GSTA3 or GSTA5 or GSTK1 or GSTM2 or GSTA1 or GSTA2

13. HMR_7013, EC 2.5.1.18
   (1S,2R)-naphthalene 1,2-oxide + GSH -> (1S)-hydroxy-(2S)-glutathionyl-1,2-dihydronaphthalene + H+  (cytosol)
   Genes: MGST1 or GSTO2 or GSTP1 or MGST2 or GSTT2 or GSTM1 or GSTM5 or GSTM3 or MGST3 or GSTO1 or GSTM4 or GSTA4 or GSTA3 or GSTA5 or GSTK1 or GSTM2 or GSTA1 or GSTA2

14. HMR_7022, EC 2.5.1.18
   aflatoxin B1-exo-8,9-epoxide + GSH + H+ -> aflatoxin B1-exo-8,9-epoxide-GSH  (cytosol)
   Genes: MGST1 or GSTO2 or GSTP1 or MGST2 or GSTT2 or GSTM1 or GSTM5 or GSTM3 or MGST3 or GSTO1 or GSTM4 or GSTA4 or GSTA3 or GSTA5 or GSTK1 or GSTM2 or GSTA1 or GSTA2

15. HMR_7029, EC 2.5.1.18
   GSH + trichloroethene -> hydrochloride + S-(1,2-dichlorovinyl)glutathione  (cytosol)
   Genes: MGST1 or GSTO2 or GSTP1 or MGST2 or GSTT2 or GSTM1 or GSTM5 or GSTM3 or MGST3 or GSTO1 or GSTM4 or GSTA4 or GSTA3 or GSTA5 or GSTK1 or GSTM2 or GSTA1 or GSTA2

16. HMR_7041, EC 2.5.1.18
   bromobenzene-3,4-oxide + GSH + H+ -> 3,4-dihydro-3-hydroxy-4-S-glutathionyl bromobenzene  (cytosol)
   Genes: MGST1 or GSTO2 or GSTP1 or MGST2 or GSTT2 or GSTM1 or GSTM5 or GSTM3 or MGST3 or GSTO1 or GSTM4 or GSTA4 or GSTA3 or GSTA5 or GSTK1 or GSTM2 or GSTA1 or GSTA2

17. HMR_7050, EC 2.5.1.18
   bromobenzene-2,3-oxide + GSH + H+ -> 2,3-dihydro-2-S-glutathionyl-3-hydroxy bromobenzene  (cytosol)
   Genes: MGST1 or GSTO2 or GSTP1 or MGST2 or GSTT2 or GSTM1 or GSTM5 or GSTM3 or MGST3 or GSTO1 or GSTM4 or GSTA4 or GSTA3 or GSTA5 or GSTK1 or GSTM2 or GSTA1 or GSTA2

18. HMR_7079, EC 2.5.1.18
   1-nitronaphthalene-5,6-oxide + GSH + H+ -> 1-nitro-5-hydroxy-6-glutathionyl-5,6-dihydronaphthalene  (cytosol)
   Genes: MGST1 or GSTO2 or GSTP1 or MGST2 or GSTT2 or GSTM1 or GSTM5 or GSTM3 or MGST3 or GSTO1 or GSTM4 or GSTA4 or GSTA3 or GSTA5 or GSTK1 or GSTM2 or GSTA1 or GSTA2

19. HMR_7080, EC 2.5.1.18
   1-nitronaphthalene-5,6-oxide + GSH + H+ -> 1-nitro-5-glutathionyl-6-hydroxy-5,6-dihydronaphthalene  (cytosol)
   Genes: MGST1 or GSTO2 or GSTP1 or MGST2 or GSTT2 or GSTM1 or GSTM5 or GSTM3 or MGST3 or GSTO1 or GSTM4 or GSTA4 or GSTA3 or GSTA5 or GSTK1 or GSTM2 or GSTA1 or GSTA2

20. HMR_7083, EC 2.5.1.18
   1-nitronaphthalene-7,8-oxide + GSH + H+ -> 1-nitro-7-hydroxy-8-glutathionyl-7,8-dihydronaphthalene  (cytosol)
   Genes: MGST1 or GSTO2 or GSTP1 or MGST2 or GSTT2 or GSTM1 or GSTM5 or GSTM3 or MGST3 or GSTO1 or GSTM4 or GSTA4 or GSTA3 or GSTA5 or GSTK1 or GSTM2 or GSTA1 or GSTA2

21. HMR_7084, EC 2.5.1.18
   1-nitronaphthalene-7,8-oxide + GSH + H+ -> 1-nitro-7-glutathionyl-8-hydroxy-7,8-dihydronaphthalene  (cytosol)
   Genes: MGST1 or GSTO2 or GSTP1 or MGST2 or GSTT2 or GSTM1 or GSTM5 or GSTM3 or MGST3 or GSTO1 or GSTM4 or GSTA4 or GSTA3 or GSTA5 or GSTK1 or GSTM2 or GSTA1 or GSTA2

22. HMR_7089, EC 2.5.1.18
   2,2-dichloroacetaldehyde + GSH + H+ -> S-(2,2-dichloro-1-hydroxy)ethyl glutathione  (cytosol)
   Genes: MGST1 or GSTO2 or GSTP1 or MGST2 or GSTT2 or GSTM1 or GSTM5 or GSTM3 or MGST3 or GSTO1 or GSTM4 or GSTA4 or GSTA3 or GSTA5 or GSTK1 or GSTM2 or GSTA1 or GSTA2

23. HMR_7092, EC 2.5.1.18
   1,1-dichloroethylene epoxide + GSH -> 2-(S-glutathionyl)acetyl chloride + hydrochloride  (cytosol)
   Genes: MGST1 or GSTO2 or GSTP1 or MGST2 or GSTT2 or GSTM1 or GSTM5 or GSTM3 or MGST3 or GSTO1 or GSTM4 or GSTA4 or GSTA3 or GSTA5 or GSTK1 or GSTM2 or GSTA1 or GSTA2

24. HMR_7093, EC 2.5.1.18
   2-(S-glutathionyl)acetyl chloride + GSH -> 2-(S-glutathionyl)acetyl glutathione + hydrochloride  (cytosol)
   Genes: MGST1 or GSTO2 or GSTP1 or MGST2 or GSTT2 or GSTM1 or GSTM5 or GSTM3 or MGST3 or GSTO1 or GSTM4 or GSTA4 or GSTA3 or GSTA5 or GSTK1 or GSTM2 or GSTA1 or GSTA2

25. HMR_7095
   2-(S-glutathionyl)acetyl glutathione + H2O -> 2-S-glutathionyl acetate + GSH  (cytosol)

26. HMR_7097, EC 2.5.1.18
   chloroacetyl chloride + GSH -> hydrochloride + S-(2-chloroacetyl)glutathione  (cytosol)
   Genes: MGST1 or GSTO2 or GSTP1 or MGST2 or GSTT2 or GSTM1 or GSTM5 or GSTM3 or MGST3 or GSTO1 or GSTM4 or GSTA4 or GSTA3 or GSTA5 or GSTK1 or GSTM2 or GSTA1 or GSTA2

27. HMR_7100, EC 2.5.1.18
   2-bromoacetaldehyde + GSH -> 2 H+ + hydrobromic acid + S-(formylmethyl)glutathione  (cytosol)
   Genes: MGST1 or GSTO2 or GSTP1 or MGST2 or GSTT2 or GSTM1 or GSTM5 or GSTM3 or MGST3 or GSTO1 or GSTM4 or GSTA4 or GSTA3 or GSTA5 or GSTK1 or GSTM2 or GSTA1 or GSTA2

28. HMR_7106
   3 H+ + S-(formylmethyl)glutathione -> S-(2-hydroxyethyl)glutathione  (cytosol)

29. HMR_7103
   1,2-dibromoethane + GSH -> glutathione episulfonium ion + 2 H+ + 2 hydrobromic acid  (cytosol)
   Genes: MGST1 or GSTO2 or GSTP1 or MGST2 or GSTT2 or GSTT2B or GSTM1 or GSTM5 or GSTM3 or MGST3 or GSTO1 or GSTM4 or GSTA4 or GSTA3 or GSTA5 or GSTK1 or GSTM2 or GSTA1 or GSTA2

30. HMR_7104
   glutathione episulfonium ion + H2O -> S-(2-hydroxyethyl)glutathione  (cytosol)

31. HMR_7094
   2-(S-glutathionyl)acetyl chloride + H2O -> 2-S-glutathionyl acetate + chloride + H+  (cytosol)

32. HMR_6535, EC 1.11.1.7
   H2O + hypochlorite <-> chloride + H+ + H2O2  (cytosol)
   Genes: PRDX6 or EPX or PXDN or PXDNL or LPO
   Evidence: PMID 10753880

33. HMR_7001, EC 1.14.14.1
   H+ + NADPH + naphthalene + O2 -> (1R,2S)-naphthalene 1,2-oxide + H2O + NADP+  (cytosol)
   Genes: CYP3A43 or CYP3A5 or CYP2C18 or CYP1B1 or CYP2C9 or CYP2C8 or CYP1A1 or CYP3A4 or CYP3A7 or CYP2C19 or CYP3A7-CYP3A51P

34. HMR_7004, EC 3.3.2.9
   (1R,2S)-naphthalene 1,2-oxide + H2O -> 1,2-dihydronaphthalene-1,2-diol  (cytosol)
   Genes: EPHX1

35. HMR_7005, EC 1.3.1.20
   1,2-dihydronaphthalene-1,2-diol + NADP+ -> H+ + NADPH + naphthalene-1,2-diol  (cytosol)
   Genes: DHDH or AKR1C2 or AKR1C1 or AKR1C3 or AKR1C4

36. HMR_7006
   naphthalene-1,2-diol -> 1,2-naphthoquinone + 2 H+  (cytosol)

37. HMR_7007
   1,2-dihydronaphthalene-1,2-diol + H+ + NADPH + O2 -> 1,2-dihydroxy-3,4-epoxy-1,2,3,4-tetrahydronaphthalene + H2O + NADP+  (cytosol)

38. HMR_7008
   (1R,2S)-naphthalene 1,2-oxide -> 1-naphthol  (cytosol)

39. HMR_7009
   1-naphthol + H+ + NADPH + O2 -> 1,4-dihydroxynaphthalene + H2O + NADP+  (cytosol)

40. HMR_7010
   1,4-dihydroxynaphthalene -> 1,4-naphthoquinone + 2 H+  (cytosol)

41. HMR_7011
   (1R,2S)-naphthalene 1,2-oxide -> 2-naphthol  (cytosol)

42. HMR_7012
   2-naphthol + H+ + NADPH + O2 -> H2O + NADP+ + naphthalene-1,2-diol  (cytosol)

43. HMR_7002, EC 1.14.14.1
   H+ + NADPH + naphthalene + O2 -> (1S,2R)-naphthalene 1,2-oxide + H2O + NADP+  (cytosol)
   Genes: CYP3A43 or CYP3A5 or CYP2C18 or CYP1B1 or CYP2C9 or CYP2C8 or CYP1A1 or CYP3A4 or CYP3A7 or CYP2C19 or CYP3A7-CYP3A51P

44. HMR_7014, EC 3.3.2.9
   (1S,2R)-naphthalene 1,2-oxide + H2O -> 1,2-dihydronaphthalene-1,2-diol  (cytosol)
   Genes: EPHX1

45. HMR_7015
   (1S,2R)-naphthalene 1,2-oxide -> 1-naphthol  (cytosol)

46. HMR_7016
   (1S,2R)-naphthalene 1,2-oxide -> 2-naphthol  (cytosol)

47. HMR_7017, EC 1.14.14.1
   aflatoxin B1 + H+ + NADPH + O2 -> aflatoxin Q1 + H2O + NADP+  (cytosol)
   Genes: CYP3A43 or CYP3A5 or CYP2C18 or CYP1B1 or CYP2C9 or CYP2C8 or CYP1A1 or CYP3A4 or CYP3A7 or CYP2C19

48. HMR_7018, EC 1.14.14.1
   aflatoxin B1 + H+ + NADPH + O2 -> aflatoxin M1 + H2O + NADP+  (cytosol)
   Genes: CYP1A2

49. HMR_7019, EC 1.14.14.1
   aflatoxin M1 + H+ + NADPH + O2 <-> aflatoxin M1-8,9-epoxide + H2O + NADP+  (cytosol)
   Genes: CYP3A43 or CYP3A5 or CYP2C18 or CYP1B1 or CYP2C9 or CYP2C8 or CYP1A1 or CYP3A4 or CYP3A7 or CYP2C19

50. HMR_7020, EC 1.14.14.1
   aflatoxin B1 + H+ + NADPH + O2 -> aflatoxin B1-endo-8,9-epoxide + H2O + NADP+  (cytosol)
   Genes: CYP1A2

51. HMR_7021, EC 1.14.14.1
   aflatoxin B1 + H+ + NADPH + O2 -> aflatoxin B1-exo-8,9-epoxide + H2O + NADP+  (cytosol)
   Genes: CYP3A43 or CYP3A5 or CYP2C18 or CYP1B1 or CYP2C9 or CYP2C8 or CYP1A1 or CYP3A4 or CYP3A7 or CYP2C19 or CYP3A7-CYP3A51P

52. HMR_7023, EC 3.3.2.9
   aflatoxin B1-exo-8,9-epoxide + H2O -> aflatoxin B1 diol  (cytosol)
   Genes: EPHX1

53. HMR_7024
   aflatoxin B1 diol -> aflatoxin B1 dialdehyde + H+  (cytosol)

54. HMR_7025, EC 1.1.1.11
   aflatoxin B1 dialdehyde + 2 H+ -> 1,2,3,4-tetrahydro-alpha,7-dihydroxy-beta-(hydroxymethyl)-9-methoxy-3,4-dioxocyclopenta[c][1]benzopyran-6-propanal  (cytosol)
   Genes: AKR7A2 or AKR7A3

55. HMR_7026, EC 1.1.1.11
   1,2,3,4-tetrahydro-alpha,7-dihydroxy-beta-(hydroxymethyl)-9-methoxy-3,4-dioxocyclopenta[c][1]benzopyran-6-propanal + 3 H+ -> 6-[2,3-dihydroxy-1-(hydroxymethyl)propyl]-1,2-dihydro-7-hydroxy-9-methoxy-cyclopenta[c][1]benzopyran-3,4-dione  (cytosol)
   Genes: AKR7A2 or AKR7A3

56. HMR_7027, EC 1.1.1.11
   aflatoxin B1 dialdehyde + 2 H+ -> alpha-(1,2-dihydroxyethyl)-1,2,3,4-tetrahydro-7-hydroxy-9-methoxy-3,4-dioxocyclopenta[c][1]benzopyran-6-acetaldehyde  (cytosol)
   Genes: AKR7A2 or AKR7A3

57. HMR_7028, EC 1.1.1.11
   alpha-(1,2-dihydroxyethyl)-1,2,3,4-tetrahydro-7-hydroxy-9-methoxy-3,4-dioxocyclopenta[c][1]benzopyran-6-acetaldehyde + 3 H+ -> 6-[2,3-dihydroxy-1-(hydroxymethyl)propyl]-1,2-dihydro-7-hydroxy-9-methoxy-cyclopenta[c][1]benzopyran-3,4-dione  (cytosol)
   Genes: AKR7A2 or AKR7A3

58. HMR_7030, EC 1.14.14.1
   H+ + NADPH + O2 + trichloroethene -> H2O + NADP+ + TAG epoxide  (cytosol)
   Genes: CYP3A43 or CYP3A5 or CYP2C18 or CYP1B1 or CYP2C9 or CYP2C8 or CYP1A1 or CYP3A4 or CYP3A7 or CYP2C19 or CYP3A7-CYP3A51P

59. HMR_7031
   TAG epoxide -> dichloroacetyl chloride  (cytosol)

60. HMR_7032
   dichloroacetyl chloride + 2 NADPH + O2 -> chloride + dichloroacetate + H2O + 2 NADP+  (cytosol)

61. HMR_7033, EC 1.14.14.1
   H+ + NADPH + O2 + trichloroethene -> chloral + H2O + NADP+  (cytosol)
   Genes: CYP3A43 or CYP3A5 or CYP2C18 or CYP1B1 or CYP2C9 or CYP2C8 or CYP1A1 or CYP3A4 or CYP3A7 or CYP2C19 or CYP3A7-CYP3A51P

62. HMR_7034
   chloral + H2O -> chloral hydrate  (cytosol)

63. HMR_7035, EC 1.2.1.5
   chloral hydrate + NAD+ -> 2 H+ + NADH + trichloroacetate  (cytosol)
   Genes: ALDH3B1 or ALDH3A1 or ALDH3B2 or ALDH1A3

64. HMR_7037
   NADPH + trichloroacetate -> chloride + dichloroacetate + NADP+  (cytosol)

65. HMR_7038, EC 1.1.1.1
   chloral hydrate + H+ + NADH -> H2O + NAD+ + trichloroethanol  (cytosol)
   Genes: ADHFE1 or ADH6 or ADH1A or ADH7 or ADH1B or ADH5 or ADH4 or ADH1C

66. HMR_7036, EC 1.14.14.1
   H+ + 2 NADPH + 2 O2 + trichloroethanol -> 3 H2O + 2 NADP+ + trichloroacetate  (cytosol)
   Genes: CYP3A43 or CYP3A5 or CYP2C18 or CYP1B1 or CYP2C9 or CYP2C8 or CYP1A1 or CYP3A4 or CYP3A7 or CYP2C19 or CYP3A7-CYP3A51P

67. HMR_7039, EC 2.4.1.17
   trichloroethanol + UDP-glucuronate -> H+ + trichloroethanol glucuronide + UDP  (cytosol)
   Genes: UGT2B10 or UGT2A3 or UGT2B28 or UGT3A1 or UGT2B4 or UGT1A6 or UGT3A2 or UGT2B7 or UGT2A1 or UGT2B15 or UGT2B17 or UGT2B11 or UGT1A5 or UGT1A9 or UGT1A1 or ENSG00000242366 or UGT1A10 or UGT1A3 or UGT1A7 or UGT1A4

68. HMR_7040, EC 1.14.14.1
   bromobenzene + H+ + NADPH + O2 -> bromobenzene-3,4-oxide + H2O + NADP+  (cytosol)
   Genes: CYP3A43 or CYP3A5 or CYP2C18 or CYP1B1 or CYP2C9 or CYP2C8 or CYP1A1 or CYP3A4 or CYP3A7 or CYP2C19 or CYP3A7-CYP3A51P

69. HMR_7042, EC 3.3.2.9
   bromobenzene-3,4-oxide + H2O -> bromobenzene-3,4-dihydrodiol  (cytosol)
   Genes: EPHX1

70. HMR_7047
   bromobenzene-3,4-dihydrodiol -> 4-bromocatechol + 2 H+  (cytosol)

71. HMR_7046
   4-bromocatechol -> 4-bromo-3,5-cyclohexadiene-1,2-dione + 2 H+  (cytosol)

72. HMR_7043
   bromobenzene-3,4-oxide -> 4-bromophenol  (cytosol)

73. HMR_7044, EC 1.14.14.1
   4-bromophenol + H+ + NADPH + O2 -> 4-bromophenol-2,3-epoxide + H2O + NADP+  (cytosol)
   Genes: CYP2E1

74. HMR_7045
   4-bromophenol-2,3-epoxide -> 4-bromocatechol  (cytosol)

75. HMR_7048, EC 1.14.14.1
   bromobenzene + H+ + NADPH + O2 <-> bromobenzene-2,3-oxide + H2O + NADP+  (cytosol)
   Genes: CYP3A43 or CYP3A5 or CYP2C18 or CYP1B1 or CYP2C9 or CYP2C8 or CYP1A1 or CYP3A4 or CYP3A7 or CYP2C19 or CYP3A7-CYP3A51P

76. HMR_7049
   2-bromophenol <-> bromobenzene-2,3-oxide  (cytosol)

77. HMR_7051, EC 3.3.2.9
   bromobenzene-2,3-oxide + H2O -> bromobenzene-2,3-dihydrodiol  (cytosol)
   Genes: EPHX1

78. HMR_7052, EC 1.14.14.1
   7,12-dimethylbenz[a]anthracene + H+ + NADPH + O2 -> 1a,11b-dihydro-4,9-dimethylbenz[a]anthra[3,4-b]oxirene + H2O + NADP+  (cytosol)
   Genes: CYP1B1

79. HMR_7055, EC 3.3.2.9
   1a,11b-dihydro-4,9-dimethylbenz[a]anthra[3,4-b]oxirene + H2O -> trans-3,4-dihydro-3,4-dihydroxy-7,12-dimethylbenz[a]anthracene  (cytosol)
   Genes: EPHX1

80. HMR_7056, EC 1.14.14.1
   H+ + NADPH + O2 + trans-3,4-dihydro-3,4-dihydroxy-7,12-dimethylbenz[a]anthracene -> (1aalpha,2beta,3alpha,11calpha)-1a,2,3,11c-tetrahydro-6,11-dimethylbenzo[6,7]phenanthro[3,4-b]oxirene-2,3-diol + H2O + NADP+  (cytosol)
   Genes: CYP3A43 or CYP3A5 or CYP2C18 or CYP1B1 or CYP2C9 or CYP2C8 or CYP1A1 or CYP3A4 or CYP3A7 or CYP2C19 or CYP3A7-CYP3A51P

81. HMR_7053, EC 1.14.14.1
   7,12-dimethylbenz[a]anthracene + H+ + NADPH + O2 -> 7-hydroxymethyl-12-methylbenz[a]anthracene + H2O + NADP+  (cytosol)
   Genes: CYP3A43 or CYP3A5 or CYP2C18 or CYP1B1 or CYP2C9 or CYP2C8 or CYP1A1 or CYP3A4 or CYP3A7 or CYP2C19

82. HMR_7057, EC 2.8.2.14
   7-hydroxymethyl-12-methylbenz[a]anthracene + PAPS -> 7-hydroxymethyl-12-methylbenz[a]anthracene sulfate + PAP  (cytosol)
   Genes: SULT2A1

83. HMR_7054, EC 1.14.14.1
   7,12-dimethylbenz[a]anthracene + H+ + NADPH + O2 -> 7,12-dimethylbenz[a]anthracene 5,6-oxide + H2O + NADP+  (cytosol)
   Genes: CYP3A43 or CYP3A5 or CYP2C18 or CYP1B1 or CYP2C9 or CYP2C8 or CYP1A1 or CYP3A4 or CYP3A7 or CYP2C19 or CYP3A7-CYP3A51P

84. HMR_7058, EC 3.3.2.9
   7,12-dimethylbenz[a]anthracene 5,6-oxide + H2O -> trans-5,6-dihydro-5,6-dihydroxy-7,12-dimethylbenz[a]anthracene  (cytosol)
   Genes: EPHX1

85. HMR_7059, EC 1.1.1.146, 1.1.1.184, 1.3.1.20
   4-(n-nitrosomethylamino)-1-(3-pyridyl)-1-butanone + H+ + NADPH -> 4-(methylnitrosamino)-1-(3-pyridyl)-1-butanol + NADP+  (cytosol)
   Genes: DHDH or HSD11B1 or AKR1C2 or CBR1 or CBR3 or AKR1C1 or AKR1C3 or AKR1C4

86. HMR_7063
   4-(methylnitrosamino)-1-(3-pyridyl)-1-butanol + H+ + NADPH + O2 -> 1-(methylnitrosoamino)-4-(3-pyridinyl)-1,4-butanediol + H2O + NADP+  (cytosol)
   Genes: CYP2A13

87. HMR_7073
   1-(methylnitrosoamino)-4-(3-pyridinyl)-1,4-butanediol -> 5-(3-pyridyl)-2-hydroxytetrahydrofuran + N-nitrosomethanamine  (cytosol)

88. HMR_7074
   5-(3-pyridyl)-2-hydroxytetrahydrofuran + NADPH + O2 -> gamma-hydroxy-3-pyridinebutanoate + H2O + NADP+  (cytosol)

89. HMR_7064
   4-(methylnitrosamino)-1-(3-pyridyl)-1-butanol + H+ + NADPH + O2 -> alpha-[3-[(hydroxymethyl)nitrosoamino]propyl]-3-pyridinemethanol + H2O + NADP+  (cytosol)
   Genes: CYP2A13

90. HMR_7077
   alpha-[3-[(hydroxymethyl)nitrosoamino]propyl]-3-pyridinemethanol -> alpha-[3-(nitrosoamino)propyl]-3-pyridinemethanol + formaldehyde  (cytosol)

91. HMR_7075
   alpha-[3-(nitrosoamino)propyl]-3-pyridinemethanol -> 1-(3-pyridinyl)-1,4-butanediol + nitrogen  (cytosol)

92. HMR_7076
   1-(3-pyridinyl)-1,4-butanediol + NADPH + O2 -> gamma-hydroxy-3-pyridinebutanoate + 2 H+ + H2O + NADP+  (cytosol)

93. HMR_7065, EC 2.4.1.17
   4-(methylnitrosamino)-1-(3-pyridyl)-1-butanol + UDP-glucuronate -> 4-(methylnitrosamino)-1-(3-pyridyl)-1-butanol glucuronide + UDP  (cytosol)
   Genes: UGT2B10 or UGT2A3 or UGT2B28 or UGT3A1 or UGT2B4 or UGT1A6 or UGT3A2 or UGT2B7 or UGT2A1 or UGT2B15 or UGT2B17 or UGT2B11 or UGT1A5 or UGT1A9 or UGT1A1 or ENSG00000242366 or UGT1A10 or UGT1A3 or UGT1A7 or UGT1A4

94. HMR_7066, EC 2.4.1.17
   4-(methylnitrosamino)-1-(3-pyridyl)-1-butanol + UDP-glucuronate -> NNAL-N-glucuronide + UDP  (cytosol)
   Genes: UGT2B10 or UGT2A3 or UGT2B28 or UGT3A1 or UGT2B4 or UGT1A6 or UGT3A2 or UGT2B7 or UGT2A1 or UGT2B15 or UGT2B17 or UGT2B11 or UGT1A5 or UGT1A9 or UGT1A1 or ENSG00000242366 or UGT1A10 or UGT1A3 or UGT1A7 or UGT1A4

95. HMR_7067
   4-(methylnitrosamino)-1-(3-pyridyl)-1-butanol + H+ + NADPH + O2 -> 4-(methylnitrosamino)-1-(3-pyridyl-N-oxide)-1-butanol + H2O + NADP+  (cytosol)

96. HMR_7060, EC 1.14.14.1
   4-(n-nitrosomethylamino)-1-(3-pyridyl)-1-butanone + H+ + NADPH + O2 -> 4-[(hydroxymethyl)nitrosoamino]-1-(3-pyridinyl)-1-butanone + H2O + NADP+  (cytosol)
   Genes: CYP3A43 or CYP3A5 or CYP2C18 or CYP1B1 or CYP2C9 or CYP2C8 or CYP1A1 or CYP3A4 or CYP3A7 or CYP2C19 or CYP3A7-CYP3A51P

97. HMR_7068
   4-[(hydroxymethyl)nitrosoamino]-1-(3-pyridinyl)-1-butanone -> 4-(nitrosoamino)-1-(3-pyridinyl)-1-butanone + formaldehyde  (cytosol)

98. HMR_7069
   4-(nitrosoamino)-1-(3-pyridinyl)-1-butanone -> 4-hydroxy-1-(3-pyridinyl)-1-butanone + nitrogen  (cytosol)

99. HMR_7070
   4-hydroxy-1-(3-pyridinyl)-1-butanone + NADPH + O2 -> 3-succinoylpyridine + H+ + H2O + NADP+  (cytosol)

100. HMR_7061, EC 1.14.14.1
   4-(n-nitrosomethylamino)-1-(3-pyridyl)-1-butanone + H+ + NADPH + O2 -> 4-hydroxy-4-(methylnitrosoamino)-1-(3-pyridinyl)-1-butanone + H2O + NADP+  (cytosol)
   Genes: CYP2D6 or CYP2E1 or CYP2A13 or CYP2A7 or CYP2A6

101. HMR_7071
   4-hydroxy-4-(methylnitrosoamino)-1-(3-pyridinyl)-1-butanone -> 4-oxo-1-(3-pyridyl)-1-butanone + N-nitrosomethanamine  (cytosol)

102. HMR_7072
   4-oxo-1-(3-pyridyl)-1-butanone + H+ + NADPH + O2 -> 3-succinoylpyridine + H2O + NADP+  (cytosol)

103. HMR_7062
   4-(n-nitrosomethylamino)-1-(3-pyridyl)-1-butanone + H+ + NADPH + O2 -> 4-(methylnitrosamino)-1-(1-oxido-3-pyridinyl)-1-butanone + H2O + NADP+  (cytosol)

104. HMR_7078, EC 1.14.14.1
   1-nitronaphthalene + 2 H+ + NADPH + O2 -> 1-nitronaphthalene-5,6-oxide + H2O + NADP+  (cytosol)
   Genes: CYP3A43 or CYP3A5 or CYP2C18 or CYP1B1 or CYP2C9 or CYP2C8 or CYP1A1 or CYP3A4 or CYP3A7 or CYP2C19 or CYP3A7-CYP3A51P

105. HMR_7081, EC 3.3.2.9
   1-nitronaphthalene-5,6-oxide + H2O -> 1-nitro-5,6-dihydroxy-dihydronaphthalene  (cytosol)
   Genes: EPHX1

106. HMR_7082, EC 1.14.14.1
   1-nitronaphthalene + 2 H+ + NADPH + O2 -> 1-nitronaphthalene-7,8-oxide + H2O + NADP+  (cytosol)
   Genes: CYP3A43 or CYP3A5 or CYP2C18 or CYP1B1 or CYP2C9 or CYP2C8 or CYP1A1 or CYP3A4 or CYP3A7 or CYP2C19 or CYP3A7-CYP3A51P

107. HMR_7085
   1-nitronaphthalene + 3 H+ -> 1-nitrosonaphthalene + H2O  (cytosol)

108. HMR_7086
   1-nitrosonaphthalene + 2 H+ -> N-hydroxy-1-aminonaphthalene  (cytosol)

109. HMR_7087
   2 H+ + N-hydroxy-1-aminonaphthalene -> 1-naphthylamine + H2O  (cytosol)

110. HMR_7088, EC 1.14.14.1
   1,1-dichloroethylene + H+ + NADPH + O2 -> 2,2-dichloroacetaldehyde + H2O + NADP+  (cytosol)
   Genes: CYP3A43 or CYP3A5 or CYP2C18 or CYP1B1 or CYP2C9 or CYP2C8 or CYP1A1 or CYP3A4 or CYP3A7 or CYP2C19 or CYP3A7-CYP3A51P

111. HMR_7090
   2,2-dichloroacetaldehyde + H2O -> 2,2-dichloro-1,1-ethanediol  (cytosol)

112. HMR_7091, EC 1.14.14.1
   1,1-dichloroethylene + H+ + NADPH + O2 -> 1,1-dichloroethylene epoxide + H2O + NADP+  (cytosol)
   Genes: CYP3A43 or CYP3A5 or CYP2C18 or CYP1B1 or CYP2C9 or CYP2C8 or CYP1A1 or CYP3A4 or CYP3A7 or CYP2C19 or CYP3A7-CYP3A51P

113. HMR_7096, EC 1.14.14.1
   1,1-dichloroethylene + H+ + NADPH + O2 -> chloroacetyl chloride + H2O + NADP+  (cytosol)
   Genes: CYP3A43 or CYP3A5 or CYP2C18 or CYP1B1 or CYP2C9 or CYP2C8 or CYP1A1 or CYP3A4 or CYP3A7 or CYP2C19 or CYP3A7-CYP3A51P

114. HMR_7098
   chloroacetyl chloride + H2O -> chloride + chloroacetic acid + 2 H+  (cytosol)

115. HMR_7099, EC 1.14.14.1
   1,2-dibromoethane + NADPH + O2 -> 2-bromoacetaldehyde + H2O + hydrobromic acid + NADP+  (cytosol)
   Genes: CYP2E1

116. HMR_7688, EC 2.8.2.1
   PAPS + PNP -> 4-nitrophenyl-sulfate + H+ + PAP  (cytosol)
   Genes: SULT1A1 or SULT1A2 or SULT1A4 or SULT1A3

117. HMR_8032, EC 1.14.13.-
   debrisoquin + H+ + NADPH + O2 -> 4-hydroxy-debrisoquine + H2O + NADP+  (cytosol)
   Genes: CYP2C9 or CYP2C19

118. HMR_8034, EC 1.14.13.-
   H+ + NADPH + O2 + PNP -> 4-nitrocatechol + H2O + NADP+  (cytosol)
   Genes: CYP2E1

119. HMR_8036, EC 1.14.15.3
   H+ + lauric acid + NADPH + O2 -> 12-hydroxydodecanoic acid + H2O + NADP+  (cytosol)
   Genes: CYP4A22 or CYP4A11

120. HMR_8037, EC 1.14.15.3
   H+ + myristic acid + NADPH + O2 -> 14-hydroxytetradecanoic acid + H2O + NADP+  (cytosol)
   Genes: CYP4A22 or CYP4A11

121. HMR_8038, EC 1.14.15.3
   H+ + NADPH + O2 + palmitate -> 16-hydroxyhexadecanoic acid + H2O + NADP+  (cytosol)
   Genes: CYP4A22 or CYP4A11

122. HMR_8040, EC 1.14.14.1
   coumarin + H+ + NADPH + O2 -> H2O + NADP+ + umbelliferone  (cytosol)
   Genes: CYP2A13 or CYP2A7 or CYP2A6

123. HMR_8043, EC 1.14.14.1
   antipyrine + H+ + NADPH + 0.5 O2 -> edaravone + methanol + NADP+  (cytosol)
   Genes: CYP2C18

124. HMR_8046, EC 1.14.13.-
   H+ + NADPH + O2 + omeprazole -> 5-hydroxy-omeprazole + H2O + NADP+  (cytosol)
   Genes: CYP2C19

125. HMR_8049, EC 1.14.14.1
   H+ + NADPH + O2 + paclitaxel -> 6-hydroxypaclitaxel + H2O + NADP+  (cytosol)
   Genes: CYP2C8

126. HMR_8052, EC 1.14.13.-
   H+ + NADPH + O2 + tolbutamide -> 4-hydroxy-tolbutamide + H2O + NADP+  (cytosol)
   Genes: CYP2C9

127. HMR_8055, EC 1.14.13.32
   H+ + NADPH + nifedipine + O2 -> H2O + hydroxy-nifedipine + NADP+  (cytosol)
   Genes: CYP3A4

128. HMR_8059, EC 1.14.14.1
   ebastine + H+ + NADPH + O2 -> H2O + hydroxylated-ebastine + NADP+  (endoplasmic reticulum)
   Genes: CYP4F12

129. HMR_8596, EC 1.14.13.80
   H+ + limonene + NADPH + O2 -> (-)-trans-carveol + H2O + NADP+  (cytosol)
   Genes: CYP2C9 or CYP2C19

130. HMR_8598
   H+ + limonene + NADPH + O2 -> H2O + NADP+ + perillyl alcohol  (cytosol)
   Genes: CYP2C9 or CYP2C19

131. HMR_8601
   (+)-alpha-pinene + H+ + NADPH + O2 -> alpha-pinene-oxide + H2O + NADP+  (cytosol)
   Genes: CYP2C9 or CYP2C19

132. HMR_6536, EC 1.11.1.7
   H+ + hypochlorite + nitrite <-> H2O + nitryl-chloride  (cytosol)
   Genes: PRDX6 or EPX or PXDN or PXDNL or LPO
   Evidence: PMID 9450756

133. HMR_9569, EC 3.1.3.1, 3.1.3.2, 3.1.3.41
   4-nitrophenyl-phosphate + H2O -> Pi + PNP  (extracellular)
   Genes: ALDH3B1 or ACP3 or ACP5 or ACP2 or ACP4 or ACP1 or PXYLP1 or ALPL or ACP6 or ALPP or ALPG or ALPI or ALDH1A3
   Evidence: PMID 11797369, 1730777, 388794

134. Unspecific Monooxygenase, EC 1.14.14.1
   benzo[a]pyrene + H+ + NADPH + O2 -> H2O + NADP+ + Benzo[A]Pyrene-2,3-Oxide  (cytosol)

135. Microsomal Epoxide Hydrolase, EC 3.3.2.9
   H2O + Benzo[A]Pyrene-2,3-Oxide -> Benzo[A]Pyrene-2,3-Diol  (cytosol)
   Genes: EPHX2

136. Unspecific Monooxygenase, EC 1.14.14.1
   H+ + NADPH + O2 + benzo[a]pyrene -> H2O + NADP+ + Benzo[A]Pyrene-2,3-Oxide  (endoplasmic reticulum)
   Genes: CYP3A43 or CYP2D6 or CYP3A5 or CYP2C18 or CYP2E1 or CYP2J2 or CYP19A1 or CYP1B1 or CYP2C9 or CYP2C8 or CYP1A1 or CYP1A2 or CYP4B1 or CYP3A4 or CYP3A7 or CYP2S1 or CYP4F11 or CYP4Z1 or CYP4F12 or CYP4X1 or CYP4F8 or CYP2B6 or CYP2F1 or CYP2A13 or CYP2A7 or CYP2A6

137. Microsomal Epoxide Hydrolase, EC 3.3.2.9
   H2O + Benzo[A]Pyrene-2,3-Oxide -> Benzo[A]Pyrene-2,3-Diol  (endoplasmic reticulum)
   Genes: EPHX1

138. Microsomal Epoxide Hydrolase, EC 3.3.2.9
   H2O + Benzo[A]Pyrene-2,3-Oxide -> Benzo[A]Pyrene-2,3-Diol  (peroxisome)
   Genes: EPHX2

139. Microsomal Epoxide Hydrolase, EC 3.3.2.9
   H2O + benzo[a]pyrene-4,5-oxide -> 2 H+ + Benzo[A]Pyrene-4,5-Diol  (endoplasmic reticulum)
   Genes: EPHX1

140. Microsomal Epoxide Hydrolase, EC 3.3.2.9
   H2O + benzo[a]pyrene-4,5-oxide -> 2 H+ + Benzo[A]Pyrene-4,5-Diol  (peroxisome)
   Genes: EPHX2

141. Microsomal Epoxide Hydrolase, EC 3.3.2.9
   H2O + benzo[a]pyrene-9,10-oxide -> 2 H+ + Benzo[A]Pyrene-9,10-Diol  (endoplasmic reticulum)
   Genes: EPHX1

142. Microsomal Epoxide Hydrolase, EC 3.3.2.9
   H2O + benzo[a]pyrene-9,10-oxide -> 2 H+ + Benzo[A]Pyrene-9,10-Diol  (peroxisome)
   Genes: EPHX2

143. Unspecific Monooxygenase, EC 1.14.14.1
   7,12-dimethylbenz[a]anthracene + H+ + NADPH + O2 -> H2O + NADP+ + 7,12-Dimethylbenz[A]Anthracene-3,4-Oxide  (cytosol)

144. Microsomal Epoxide Hydrolase, EC 3.3.2.9
   H2O + 7,12-Dimethylbenz[A]Anthracene-3,4-Oxide -> 7,12-Dimethylbenz[A]Anthracene-3,4-Diol  (cytosol)
   Genes: EPHX2

145. Unspecific Monooxygenase, EC 1.14.14.1
   H+ + NADPH + O2 + 7,12-Dimethylbenz[A]Anthracene-3,4-Diol -> H2O + NADP+ + 7,12-Dimethylbenz[A]Anthracene-3,4-Diol-1,2-Epoxide  (cytosol)

146. Unspecific Monooxygenase, EC 1.14.14.1
   H+ + NADPH + O2 + 7,12-dimethylbenz[a]anthracene -> H2O + NADP+ + 7,12-Dimethylbenz[A]Anthracene-3,4-Oxide  (endoplasmic reticulum)
   Genes: CYP3A43 or CYP2D6 or CYP3A5 or CYP2C18 or CYP2E1 or CYP2J2 or CYP19A1 or CYP1B1 or CYP2C9 or CYP2C8 or CYP1A1 or CYP1A2 or CYP4B1 or CYP3A4 or CYP3A7 or CYP2S1 or CYP4F11 or CYP4Z1 or CYP4F12 or CYP4X1 or CYP4F8 or CYP2B6 or CYP2F1 or CYP2A13 or CYP2A7 or CYP2A6

147. Microsomal Epoxide Hydrolase, EC 3.3.2.9
   H2O + 7,12-Dimethylbenz[A]Anthracene-3,4-Oxide -> 7,12-Dimethylbenz[A]Anthracene-3,4-Diol  (endoplasmic reticulum)
   Genes: EPHX1

148. Unspecific Monooxygenase, EC 1.14.14.1
   H+ + NADPH + O2 + 7,12-Dimethylbenz[A]Anthracene-3,4-Diol -> H2O + NADP+ + 7,12-Dimethylbenz[A]Anthracene-3,4-Diol-1,2-Epoxide  (endoplasmic reticulum)
   Genes: CYP3A43 or CYP2D6 or CYP3A5 or CYP2C18 or CYP2E1 or CYP2J2 or CYP19A1 or CYP1B1 or CYP2C9 or CYP2C8 or CYP1A1 or CYP1A2 or CYP4B1 or CYP3A4 or CYP3A7 or CYP2S1 or CYP4F11 or CYP4Z1 or CYP4F12 or CYP4X1 or CYP4F8 or CYP2B6 or CYP2F1 or CYP2A13 or CYP2A7 or CYP2A6

149. Microsomal Epoxide Hydrolase, EC 3.3.2.9
   H2O + 7,12-Dimethylbenz[A]Anthracene-3,4-Oxide -> 7,12-Dimethylbenz[A]Anthracene-3,4-Diol  (peroxisome)
   Genes: EPHX2

150. Unspecific Monooxygenase, EC 1.14.14.1
   H+ + NADPH + O2 + Dibenzo[A,L]Pyrene -> H2O + NADP+ + Dibenzo[A,L]Pyrene-11,12-Epoxide  (cytosol)

151. Microsomal Epoxide Hydrolase, EC 3.3.2.9
   H2O + Dibenzo[A,L]Pyrene-11,12-Epoxide -> Dibenzo[A,L]Pyrene-11,12-Diol  (cytosol)
   Genes: EPHX2

152. Unspecific Monooxygenase, EC 1.14.14.1
   NADPH + O2 + Dibenzo[A,L]Pyrene-11,12-Diol -> H+ + H2O + NADP+ + Dibenzo[A,L]Pyrene-11,12-Diol-13,14-Epoxide  (cytosol)

153. Unspecific Monooxygenase, EC 1.14.14.1
   H+ + NADPH + O2 + Dibenzo[A,L]Pyrene -> H2O + NADP+ + Dibenzo[A,L]Pyrene-11,12-Epoxide  (endoplasmic reticulum)
   Genes: CYP3A43 or CYP2D6 or CYP3A5 or CYP2C18 or CYP2E1 or CYP2J2 or CYP19A1 or CYP1B1 or CYP2C9 or CYP2C8 or CYP1A1 or CYP1A2 or CYP4B1 or CYP3A4 or CYP3A7 or CYP2S1 or CYP4F11 or CYP4Z1 or CYP4F12 or CYP4X1 or CYP4F8 or CYP2B6 or CYP2F1 or CYP2A13 or CYP2A7 or CYP2A6

154. Microsomal Epoxide Hydrolase, EC 3.3.2.9
   H2O + Dibenzo[A,L]Pyrene-11,12-Epoxide -> Dibenzo[A,L]Pyrene-11,12-Diol  (endoplasmic reticulum)
   Genes: EPHX1

155. Unspecific Monooxygenase, EC 1.14.14.1
   NADPH + O2 + Dibenzo[A,L]Pyrene-11,12-Diol -> H+ + H2O + NADP+ + Dibenzo[A,L]Pyrene-11,12-Diol-13,14-Epoxide  (endoplasmic reticulum)
   Genes: CYP3A43 or CYP2D6 or CYP3A5 or CYP2C18 or CYP2E1 or CYP2J2 or CYP19A1 or CYP1B1 or CYP2C9 or CYP2C8 or CYP1A1 or CYP1A2 or CYP4B1 or CYP3A4 or CYP3A7 or CYP2S1 or CYP4F11 or CYP4Z1 or CYP4F12 or CYP4X1 or CYP4F8 or CYP2B6 or CYP2F1 or CYP2A13 or CYP2A7 or CYP2A6

156. Microsomal Epoxide Hydrolase, EC 3.3.2.9
   H2O + Dibenzo[A,L]Pyrene-11,12-Epoxide -> Dibenzo[A,L]Pyrene-11,12-Diol  (peroxisome)
   Genes: EPHX2

Boundary reactions, extracellular, both ways: lovastatin-hydroxyacid form; pitavastatin-M13.

Genes: CYP3A43, CYP3A5, CYP2C18, CYP1B1, CYP2C9, CYP2C8, CYP1A1, CYP3A4, CYP3A7, CYP2C19, CYP3A7-CYP3A51P, MGST1, GSTO2, GSTP1, MGST2, GSTT2, GSTM1, GSTM5, GSTM3, MGST3, GSTO1, GSTM4, GSTA4, GSTA3, GSTA5, GSTK1, GSTM2, GSTA1, GSTA2, EPHX1, DHDH, AKR1C2, AKR1C1, AKR1C3, AKR1C4, CYP1A2, AKR7A2, AKR7A3, ALDH3B1, ALDH3A1, ALDH3B2, ALDH1A3, ADHFE1, ADH6, ADH1A, ADH7, ADH1B, ADH5, ADH4, ADH1C, UGT2B10, UGT2A3, UGT2B28, UGT3A1, UGT2B4, UGT1A6, UGT3A2, UGT2B7, UGT2A1, UGT2B15, UGT2B17, UGT2B11, UGT1A5, UGT1A9, UGT1A1, ENSG00000242366, UGT1A10, UGT1A3, UGT1A7, UGT1A4, CYP2E1, SULT2A1, HSD11B1, CBR1, CBR3, CYP2D6, CYP2A13, CYP2A7, CYP2A6, GSTT2B, SULT1A1, SULT1A2, SULT1A4, SULT1A3, CYP4A22, CYP4A11, CYP4F12, PRDX6, EPX, PXDN, PXDNL, LPO, ACP3, ACP5, ACP2, ACP4, ACP1, PXYLP1, ALPL, ACP6, ALPP, ALPG, ALPI, CYP2J2, CYP19A1, CYP4B1, CYP2S1, CYP4F11, CYP4Z1, CYP4X1, CYP4F8, CYP2B6, CYP2F1, EPHX2